One subsystem of AGORA2 Pseudomonas stutzeri NF13, a genome-scale metabolic model of Pseudomonas stutzeri NF13, version 2.01: 10 reactions and 15 genes.
Reactions are grouped by the subsystem they have in other AGORA2 strains.

1. Erythrose 4-phosphate dehydrogenase, EC 1.2.1.72
   D-Erythrose 4-phosphate + H2O + NAD+ <-> 4-Phospho-D-erythronate + 2 H+ + NADH  (cytoplasm)
   Genes: 1212548.4.154.peg or 1212548.4.1837.peg

2. Erythronate 4-phosphate (4per) dehydrogenase, EC 1.1.1.290
   4-Phospho-D-erythronate + NAD+ <-> H+ + NADH + 2-Oxo-3-hydroxy-4-phosphobutanoate  (cytoplasm)
   Genes: 1212548.4.1148_4.peg or 1212548.4.2594_3.peg or 1212548.4.2682_4.peg or 1212548.4.3409_4.peg or 1212548.4.3533_4.peg

3. O-Phospho-4-hydroxy-L-threonine:2-oxoglutarate aminotransferase, EC 2.6.1.52
   L-glutamate + 2-Oxo-3-hydroxy-4-phosphobutanoate <-> 2-Oxoglutarate + O-Phospho-4-hydroxy-L-threonine  (cytoplasm)
   Genes: 1212548.4.1807.peg or 1212548.4.3250.peg

4. 4-Hydroxy-L-threonine synthase, EC 4.2.3.1
   H2O + O-Phospho-4-hydroxy-L-threonine -> 4-Hydroxy-L-threonine + phosphate  (cytoplasm)
   Genes: B381_RS07890 or B381_RS19610

5. NAD-dependent threonine 4-phosphate dehydrogenase, EC 1.1.1.262
   NAD+ + O-Phospho-4-hydroxy-L-threonine <-> 2-Amino-3-oxo-4-phosphonooxybutyrate + H+ + NADH  (cytoplasm)
   Genes: 1212548.4.2308_6.peg

6. pyridoxine 5-phosphate synthase, EC 2.6.99.2
   3-Amino-2-oxopropyl phosphate + 1-deoxy-D-xylulose 5-phosphate -> 2 H2O + H+ + Pyridoxine 5-phosphate + phosphate  (cytoplasm)
   Genes: 1212548.4.3142.peg

7. Pyridoxine 5-Phosphate Oxidase, EC 1.4.3.5
   O2 + Pyridoxine 5-phosphate -> Hydrogen peroxide + Pyridoxal 5-phosphate  (cytoplasm)
   Genes: 1212548.4.1215.peg

8. pyridoxine 5-phosphate oxidase (anaerboic, EC 1.4.3.5
   NAD+ + Pyridoxine 5-phosphate -> H+ + NADH + Pyridoxal 5-phosphate  (cytoplasm)

9. Pyridoxine biosynthesis glutamine amidotransferase, EC 2.4.2.-
   Glyceraldehyde 3-phosphate + L-glutamine + D-ribulose 5-phosphate(2-) -> L-glutamate + 3 H2O + H+ + phosphate + Pyridoxal 5-phosphate  (cytoplasm)

10. Pyridoxamine 5-Phosphate Oxidase, EC 1.4.3.5
   H2O + O2 + Pyridoxamine 5-phosphate -> Hydrogen peroxide + Ammonium + Pyridoxal 5-phosphate  (cytoplasm)
   Genes: B381_RS06290

Genes: B381_RS07890, B381_RS19610, 1212548.4.154.peg, 1212548.4.1837.peg, 1212548.4.1807.peg, 1212548.4.3250.peg, 1212548.4.1215.peg, 1212548.4.3142.peg, 1212548.4.1148_4.peg, 1212548.4.2594_3.peg, 1212548.4.2682_4.peg, 1212548.4.3409_4.peg, 1212548.4.3533_4.peg, 1212548.4.2308_6.peg, B381_RS06290

Subsystem: Vitamin B6 metabolism